One subsystem of SRR9206026.asm1 (Gibbons-Lab/2021_microbiome_course_data), a genome-scale metabolic model of an organism or community that the file does not name: 23 reactions and 26 genes.
The model file names no subsystems; reactions are grouped by the subsystem or pathway that their identifiers have in BiGG, VMH, KEGG or MetaCyc, so a group may be only a fragment of its pathway.

1. Alkaline phosphatase (Dihydroneopterin)
   2-Amino-4-hydroxy-6-(erythro-1,2,3-trihydroxypropyl)dihydropteridine triphosphate + 3 H2O → Dihydroneopterin + 2 H+ + 3 Phosphate  (cytosol)
   Genes: k141_126_107

2. Aminopyrimidine aminohydrolase
   H2O + Thiamin → 4-Amino-5-hydroxymethyl-2-methylpyrimidine + 4-Methyl-5-(2-hydroxyethyl)-thiazole + H+  (cytosol)

3. GTP cyclohydrolase II
   GTP + 3 H2O → 2 5 Diamino 6 hydroxy 4 5 phosphoribosylamino pyrimidine + Formate + 2 H+ + Diphosphate  (cytosol)
   Genes: k141_46_24

4. ATP:GTP 3'-diphosphotransferase, EC 2.7.6.5
   ATP + GTP → AMP + Guanosine 3'-diphosphate 5'-triphosphate + H+  (cytosol)
   Genes: k141_97_222

5. 6-hydroxymethyl-dihydropterin pyrophosphokinase
   6-hydroxymethyl dihydropterin + ATP → 6-hydroxymethyl-dihydropterin pyrophosphate + AMP + H+  (cytosol)
   Genes: k141_17_60

6. Lipoate-ATP adenylate transferase
   ATP + H+ + Lipoate → Lipoyl-AMP + Diphosphate  (cytosol)
   Genes: k141_102_139

7. Nicotinamide ribonucleotide phosphohydrolase
   H2O + NMN → Phosphate + N Ribosylnicotinamide  (cytosol)
   Genes: k141_71_72

8. Purine-nucleoside phosphorylase
   Phosphate + N Ribosylnicotinamide ⇌ Nicotinamide + Alpha-D-Ribose 1-phosphate + H+  (cytosol)
   Genes: k141_47_41

9. Nucleotide phosphatase
   Nicotinate D-ribonucleoside + Phosphate ⇌ Nicotinate + Alpha-D-Ribose 1-phosphate + H+  (cytosol)
   Genes: k141_47_41

10. Pantothenate synthase
   Beta-Alanine + ATP + (R)-Pantoate → AMP + (R)-Pantothenate + Diphosphate + H+  (cytosol)
   Genes: k141_95_86

11. Pantothenate kinase
   ATP + (R)-Pantothenate → D-4'-Phosphopantothenate + ADP + H+  (cytosol)

12. Phosphopantothenate-cysteine ligase
   D-4'-Phosphopantothenate + CTP + L-Cysteine → N-((R)-4-Phosphopantothenoyl)-L-cysteine + CMP + Diphosphate + H+  (cytosol)
   Genes: k141_131_160

13. Pyridoxal kinase
   ATP + Pyridoxal → ADP + Pyridoxal 5'-phosphate + H+  (cytosol)
   Genes: k141_61_52

14. Riboflavin kinase
   ATP + Riboflavin C17H20N4O6 → ADP + FMN C17H19N4O9P + H+  (cytosol)
   Genes: k141_71_117

15. FMN adenylyltransferase
   ATP + FMN C17H19N4O9P + H+ → Flavin adenine dinucleotide oxidized + Diphosphate  (cytosol)
   Genes: k141_71_117

16. Riboflavin synthase
   4-(1-D-Ribitylamino)-5-aminouracil + 3,4-dihydroxy-2-butanone 4-phosphate → 6,7-Dimethyl-8-(1-D-ribityl)lumazine + 2 H2O + Phosphate  (cytosol)
   Genes: k141_95_107

17. Staphyloferrin A Mediated Iron Acquisition
   Fe2+ + Staphyloferrin A ⇌ Iron bound extracellular staphyloferrin A  (extracellular space)
   Genes: k141_23_22

18. Staphyloferrin B Mediated Iron Acquisition
   Fe2+ + Staphyloferrin B ⇌ Iron bound extracellular staphyloferrin B  (extracellular space)
   Genes: k141_23_22

19. Superoxide dismutase
   2 Superoxide anion + 2 H+ → Hydrogen peroxide + O2  (cytosol)
   Genes: k141_73_24

20. Hydrogen peroxide reductase (thioredoxin), EC 1.11.1.15, 1.11.1.16
   Hydrogen peroxide + Reduced thioredoxin → 2 H2O + Oxidized thioredoxin  (cytosol)
   Genes: k141_102_208 or k141_106_52 or k141_18_14 or k141_23_145 or k141_86_10 or k141_97_260 or (k141_102_208 and k141_24_108) or (k141_102_208 and k141_97_260) or (k141_106_52 and k141_18_14) or (k141_106_52 and k141_97_260) or (k141_23_145 and k141_24_108) or (k141_102_208 and k141_106_52 and k141_97_260) or (k141_106_52 and k141_106_53 and k141_23_145)

21. Glycine-cleavage complex
   GcvH N6-(lipoyl)lysine + Glycine + H+ → CO2 + S-Aminomethyldihydrolipoylprotein (gcvH)  (cytosol)
   Genes: k141_71_104 and k141_89_243

22. Glycine cleavage complex
   S-Aminomethyldihydrolipoylprotein (gcvH) + 5,6,7,8-Tetrahydrofolate → Dihydrolipolprotein (gcvH) + 5,10-Methylenetetrahydrofolate + Ammonium  (cytosol)
   Genes: k141_24_132 and k141_71_104

23. Glycine-cleavage complex
   Dihydrolipolprotein (gcvH) + Nicotinamide adenine dinucleotide ⇌ GcvH N6-(lipoyl)lysine + H+ + Nicotinamide adenine dinucleotide - reduced  (cytosol)
   Genes: k141_102_140 and k141_71_104

Subsystem: Cofactor and Prosthetic Group Metabolism